blankName (QuantitativeBiology/ai-hackathon-humangem): C5-branched dibasic acid metabolism
Organism: Homo sapiens
9 reactions and 6 genes.

reaction | equation | compartment | EC | gene rule | PMID
MAR13087 | cis-aconitate + H+ → CO2 + itaconate | mitochondria | 4.1.1.6 | ACOD1 | 23610393, 31548418
MAR08662: Itaconate:CoA ligase (GDP-forming) | CoA + GTP + itaconate ⇌ GDP + itaconyl-CoA + Pi | mitochondria | 6.2.1.5 | (SUCLG1 and SUCLG2) or (SUCLA2 and SUCLG1) | -
MAR08663: Itaconate:CoA ligase (ADP-forming) | ADP + itaconyl-CoA + Pi ⇌ ATP + CoA + itaconate | mitochondria | 6.2.1.5 | (SUCLG1 and SUCLG2) or (SUCLA2 and SUCLG1) | -
MAR08664: (3S)-citramalyl-CoA hydro-lyase (itaconyl-CoA-forming) | H2O + itaconyl-CoA → (3S)-citramalyl-CoA | mitochondria | 4.2.1.56 | AUH | 29056341
MAR08665 | (3S)-citramalyl-CoA ⇌ H2O + mesaconyl-CoA | mitochondria | 4.2.1.56 | - | -
MAR08667 | ADP + mesaconyl-CoA + Pi ⇌ ATP + CoA + mesaconate | mitochondria | 6.2.1.5 | (SUCLG1 and SUCLG2) or (SUCLA2 and SUCLG1) | -
MAR08668 | CoA + GTP + mesaconate ⇌ GDP + mesaconyl-CoA + Pi | mitochondria | 6.2.1.5 | (SUCLG1 and SUCLG2) or (SUCLA2 and SUCLG1) | -
MAR08669 | H2O + mesaconyl-CoA → acetyl-CoA + pyruvate | mitochondria | - | - | -
MAR08666: (3S)-citramalyl-CoA pyruvate-lyase (acetyl-CoA-forming) | (3S)-citramalyl-CoA → acetyl-CoA + pyruvate | mitochondria | 4.1.3.25 | CLYBL | 24334609